# Cardiolipin Biosynthesis CL(22:6(4Z,7Z,10Z,13Z,16Z,19Z)/18:2(9Z,12Z)/22:5(7Z,10Z,13Z,16Z,19Z)/20:3(11Z,14Z,17Z)) (SMP0706185)

Organism: Rattus norvegicus
Category: Metabolite Pathway / Metabolic

## Description
Cardiolipin (CL) is an important component of the inner mitochondrial membrane where it constitutes about 20% of the total lipid composition. It is essential for the optimal function of numerous enzymes that are involved in mitochondrial energy metabolism (Wikipedia). Cardiolipin biosynthesis occurs mainly in the mitochondria, but there also exists an alternative synthesis route for CDP-diacylglycerol that takes place in the endoplasmic reticulum. This second route may supplement this pathway. All membrane-localized enzymes are coloured dark green in the image. First, dihydroxyacetone phosphate (or glycerone phosphate) from glycolysis is used by the cytosolic enzyme glycerol-3-phosphate dehydrogenase [NAD(+)] to synthesize sn-glycerol 3-phosphate. Second, the mitochondrial outer membrane enzyme glycerol-3-phosphate acyltransferase esterifies an acyl-group to the sn-1 position of sn-glycerol 3-phosphate to form 1-acyl-sn-glycerol 3-phosphate (lysophosphatidic acid or LPA). Third, the enzyme 1-acyl-sn-glycerol-3-phosphate acyltransferase converts LPA into phosphatidic acid (PA or 1,2-diacyl-sn-glycerol 3-phosphate) by esterifying an acyl-group to the sn-2 position of the glycerol backbone. PA is then transferred to the inner mitochondrial membrane to continue cardiolipin synthesis. Fourth, magnesium-dependent phosphatidate cytidylyltransferase catalyzes the conversion of PA into CDP-diacylglycerol. Fifth, CDP-diacylglycerol--glycerol-3-phosphate 3-phosphatidyltransferase synthesizes phosphatidylglycerophosphate (PGP). Sixth, phosphatidylglycerophosphatase and protein-tyrosine phosphatase dephosphorylates PGP to form phosphatidylglycerol (PG). Last, cardiolipin synthase catalyzes the synthesis of cardiolipin by transferring a phosphatidyl group from a second CDP-diacylglycerol to PG. It requires a divalent metal cation cofactor.

## References
PMID 15057822, PMID 22673903, PMID 15489334, PMID 15632090